Cardiolipin Biosynthesis CL(a-13:0/16:0/i-19:0/22:0) (SMP0234839)

Organism: Homo sapiens
Category: Metabolite Pathway / Metabolic

Reactions among these elements
1. Dihydroxyacetone phosphate + NADH => Glycerol 3-phosphate + NAD; catalyst: Glycerol-3-phosphate dehydrogenase [NAD(+)], cytoplasmic (GPD1)
2. Anteisotridecanoyl-CoA + Glycerol 3-phosphate => Coenzyme A + LysoPA(a-13:0/0:0); catalyst: Glycerol-3-phosphate acyltransferase (GPAM)

Proteins
Glycerol-3-phosphate dehydrogenase [NAD(+)], cytoplasmic (GPD1, P21695); 1-Acyl-sn-glycerol-3-phosphate acyltransferase epsilon (AGPAT5, Q9NUQ2); Phosphatidate cytidylyltransferase 2 (CDS2, O95674); CDP-diacylglycerol--glycerol-3-phosphate 3-phosphatidyltransferase, mitochondrial (PGS1, Q32NB8); Phosphatidylglycerophosphatase and protein-tyrosine phosphatase 1 (PTPMT1, Q8WUK0); Cardiolipin synthase (CRLS1, Q9UJA2); Glycerol-3-phosphate acyltransferase

Genes in the diagram
GPAM

Metabolites
Anteisotridecanoyl-CoA; Coenzyme A; Cytidine monophosphate; Cytidine triphosphate; Dihydroxyacetone phosphate; Glycerol 3-phosphate; Hydrogen Ion; LysoPA(a-13:0/0:0); NAD; NADH; PG(16:0/16:0); Phosphate; Pyrophosphate; Water

Summary
Cardiolipin (CL) is an important component of the inner mitochondrial membrane where it constitutes about 20% of the total lipid composition. It is essential for the optimal function of numerous enzymes that are involved in mitochondrial energy metabolism (Wikipedia). Cardiolipin biosynthesis occurs mainly in the mitochondria, but there also exists an alternative synthesis route for CDP-diacylglycerol that takes place in the endoplasmic reticulum. This second route may supplement this pathway. All membrane-localized enzymes are coloured dark green in the image. First, dihydroxyacetone phosphate (or glycerone phosphate) from glycolysis is used by the cytosolic enzyme glycerol-3-phosphate dehydrogenase [NAD(+)] to synthesize sn-glycerol 3-phosphate. Second, the mitochondrial outer membrane enzyme glycerol-3-phosphate acyltransferase esterifies an acyl-group to the sn-1 position of sn-glycerol 3-phosphate to form 1-acyl-sn-glycerol 3-phosphate (lysophosphatidic acid or LPA). Third, the enzyme 1-acyl-sn-glycerol-3-phosphate acyltransferase converts LPA into phosphatidic acid (PA or 1,2-diacyl-sn-glycerol 3-phosphate) by esterifying an acyl-group to the sn-2 position of the glycerol backbone. PA is then transferred to the inner mitochondrial membrane to continue cardiolipin synthesis. Fourth, magnesium-dependent phosphatidate cytidylyltransferase catalyzes the conversion of PA into CDP-diacylglycerol. Fifth, CDP-diacylglycerol--glycerol-3-phosphate 3-phosphatidyltransferase synthesizes phosphatidylglycerophosphate (PGP). Sixth, phosphatidylglycerophosphatase and protein-tyrosine phosphatase dephosphorylates PGP to form phosphatidylglycerol (PG). Last, cardiolipin synthase catalyzes the synthesis of cardiolipin by transferring a phosphatidyl group from a second CDP-diacylglycerol to PG. It requires a divalent metal cation cofactor.

References
PMID 16678169, PMID 21173190, PMID 22409430, PMID 18238778, PMID 24549054, PMID 7772607, PMID 14702039, PMID 17974005